Miscellaneous in Actinobacillus pleuropneumoniae serovar 12 str 1096
Subsystem of AGORA2 Actinobacillus pleuropneumoniae serovar 12 str 1096, a genome-scale metabolic model of Actinobacillus pleuropneumoniae serovar 12 str 1096, version 2.01. It holds 13 reactions and 19 genes.

1. ADP:alpha-D-aldose-1-phosphate adenylyltransferase
   ADP + beta-L-Aldose 1-phosphate <-> ADP-aldose + phosphate  (cytosol)
   Genes: WP_005616210.1

2. Alcohol Dehydrogenase (Methanol), EC 1.1.1.244
   methanol + NAD+ <-> formaldehyde + H+ + NADH  (cytosol)
   Genes: WP_005614588.1

3. Amide hydrolase
   Amide + H2O <-> R total + Ammonium  (cytosol)
   Genes: WP_005615433.1 or APPSER12_RS05530

4. cyclic 2,3-diphosphoglycerate synthase
   2,3-bisphosphonato-D-glycerate(5-) + ATP + H+ <-> ADP + Cyclic 2,3-bisphospho-D-glycerate + phosphate  (cytosol)
   Genes: APPSER12_RS04150 or WP_005607742.1

5. 2-Deoxyribonucleoside triphosphate:oxydized-thioredoxin 2-oxidoreductase
   2-Deoxyribonucleoside triphosphate + H2O + Oxidized thioredoxin <-> Ribonucleoside triphosphate + Reduced thioredoxin  (cytosol)
   Genes: WP_043995366.1

6. D-Glyceraldehyde 3-phosphate phosphatase
   L-arginine + Glyceraldehyde 3-phosphate <-> H+ + L-N2-(2-Carboxyethyl)arginine + phosphate  (cytosol)
   Genes: WP_005615698.1 or APPSER12_RS06555

7. Carboxylic Acid Dissociation, EC 4.2.1.1
   CO2 + H2O <-> H+ + Bicarbonate  (cytosol)
   Genes: APPSER12_RS06045 or can [WP_005597113.1] or APPSER12_RS03660

8. Peptidylproline Cis-Trans-Isomerase, EC 5.2.1.8
   Peptidylproline-(Omega=0) <-> Peptidylproline-(Omega=180)  (cytosol)
   Genes: DRF63_RS02135 [WP_005596425.1] or WP_005615357.1

9. alcohol:NAD+ oxidoreductase
   2-Hydroxymethylnaphthalene + NAD+ <-> 2-Naphthaldehyde + H+ + NADH  (cytosol)
   Genes: APPSER12_RS09970 or APPSER12_RS05180

10. alcohol:NAD+ oxidoreductase
   1-Hydroxymethylnaphthalene + NAD+ <-> 1-Naphthaldehyde + H+ + NADH  (cytosol)
   Genes: APPSER12_RS09970 or APPSER12_RS05180

11. primary_alcohol:NAD+ oxidoreductase
   Primary alcohol + NAD+ <-> Aldehyde + H+ + NADH  (cytosol)
   Genes: APPSER12_RS05180 or APPSER12_RS09970

12. Peroxidase (Multiple Substrates), EC 1.11.1.21, 1.11.1.6, 1.11.1.7
   Hydrogen peroxide + methanol -> formaldehyde + 2 H2O  (cytosol)
   Genes: (APPSER12_RS05065 or DRF63_RS05435 [WP_043991834.1]) or WP_012262910.1

13. Secondary_alcohol:NAD+ oxidoreductase
   Secondary alcohol + NAD+ <-> H+ + Ketone + NADH  (cytosol)
   Genes: APPSER12_RS09970 or APPSER12_RS05180

Genes: WP_005616210.1, WP_005614588.1, WP_005615433.1, APPSER12_RS05530, APPSER12_RS04150, WP_005607742.1, WP_043995366.1, WP_005615698.1, APPSER12_RS06555, APPSER12_RS06045, can, APPSER12_RS03660, DRF63_RS02135, WP_005615357.1, APPSER12_RS09970, APPSER12_RS05180, APPSER12_RS05065, DRF63_RS05435, WP_012262910.1